Threonine and Lysine Metabolism in an organism or community that the file does not name
Subsystem of CL_bin_2_pep (JianfengLiu1/Biohydrogen_GEMs_iMeta), a genome-scale metabolic model of an organism or community that the file does not name. It holds 15 reactions and 10 genes.
The model file names no subsystems; reactions are grouped by the subsystem or pathway that their identifiers have in BiGG, VMH, KEGG or MetaCyc, so a group may be only a fragment of its pathway.

- L-Aspartate + ATP ⇌ 4-Phospho-L-aspartate + ADP in the cytosol. Aspartate kinase (EC 2.7.2.4), encoded by CL_bin_2_GM000798 or CL_bin_2_GM001304.
- L-Aspartate 4-semialdehyde + Nicotinamide adenine dinucleotide phosphate + Phosphate ⇌ 4-Phospho-L-aspartate + H+ + Nicotinamide adenine dinucleotide phosphate - reduced in the cytosol. Aspartate-semialdehyde dehydrogenase (EC 1.2.1.11), encoded by CL_bin_2_GM001305.
- L-Allo-threonine + Nicotinamide adenine dinucleotide phosphate ⇌ L-2-Amino-3-oxobutanoate + H+ + Nicotinamide adenine dinucleotide phosphate - reduced in the cytosol. L-allo-threonine dehydrogenase (EC 1.1.1.381), no gene assigned.
- L-Homoserine + Nicotinamide adenine dinucleotide phosphate ⇌ L-Aspartate 4-semialdehyde + H+ + Nicotinamide adenine dinucleotide phosphate - reduced in the cytosol. Homoserine dehydrogenase (NADPH) (EC 1.1.1.3), encoded by CL_bin_2_GM000800.
- L-Aspartate 4-semialdehyde + Pyruvate → 2,3-Dihydrodipicolinate + 2 H2O + H+ in the cytosol. Dihydrodipicolinate synthase, encoded by CL_bin_2_GM001303.
- 2,3-Dihydrodipicolinate + H+ + Nicotinamide adenine dinucleotide phosphate - reduced → Nicotinamide adenine dinucleotide phosphate + 2,3,4,5-Tetrahydrodipicolinate in the cytosol. Dihydrodipicolinate reductase (NADPH) (EC 1.3.1.26), no gene assigned.
- H2O + Succinyl-CoA + 2,3,4,5-Tetrahydrodipicolinate → Coenzyme A + N-Succinyl-2-L-amino-6-oxoheptanedioate in the cytosol. Tetrahydrodipicolinate succinylase (EC 2.3.1.117), no gene assigned.
- 2-Oxoglutarate + N-Succinyl-LL-2,6-diaminoheptanedioate ⇌ L-Glutamate + N-Succinyl-2-L-amino-6-oxoheptanedioate in the cytosol. Succinyldiaminopimelate transaminase (EC 2.6.1.17), encoded by CL_bin_2_GM001106.
- ATP + L-Homoserine → ADP + H+ + O-Phospho-L-homoserine in the cytosol. Homoserine kinase (EC 2.7.1.39), encoded by CL_bin_2_GM000799.
- H2O + O-Phospho-L-homoserine → Phosphate + L-Threonine in the cytosol. Threonine synthase (EC 4.2.3.1), encoded by CL_bin_2_GM001493.
- L-Threonine → Acetaldehyde + Glycine in the cytosol. Threonine aldolase (EC 4.1.2.48, 4.1.2.5), encoded by CL_bin_2_GM000530.
- H2O + N-Succinyl-LL-2,6-diaminoheptanedioate → LL-2,6-Diaminoheptanedioate + Succinate in the cytosol. Succinyl-diaminopimelate desuccinylase (EC 3.5.1.18), no gene assigned.
- LL-2,6-Diaminoheptanedioate ⇌ Meso-2,6-Diaminoheptanedioate in the cytosol. Diaminopimelate epimerase (EC 5.1.1.7), no gene assigned.
- Meso-2,6-Diaminoheptanedioate + H+ → CO2 + L-Lysine in the cytosol. Diaminopimelate decarboxylase (EC 4.1.1.20), encoded by CL_bin_2_GM001689.
- L-Allo-threonine → Acetaldehyde + Glycine in the cytosol. L-allo-Threonine Aldolase, encoded by CL_bin_2_GM000530.

Genes: CL_bin_2_GM001305, CL_bin_2_GM000798, CL_bin_2_GM001304, CL_bin_2_GM001689, CL_bin_2_GM001303, CL_bin_2_GM000800, CL_bin_2_GM000799, CL_bin_2_GM001106, CL_bin_2_GM000530, CL_bin_2_GM001493